Automatically generated model for Zebrafish-Brain-wt - Zebrafish-Brain-wt (SimonLammmm/ad-pd-retinoid): Galactose metabolism
Organism: an organism or community that the file does not name
5 reactions.
The model file names no subsystems; reactions are grouped by the subsystem or pathway that their identifiers have in BiGG, VMH, KEGG or MetaCyc, so a group may be only a fragment of its pathway.

reaction | equation | compartment | EC | gene rule | PMID
GALU: UTP:alpha-D-glucose-1-phosphate uridylyltransferase [cytosol] | UTP + D-Glucose 1-phosphate → Diphosphate + UDPglucose | cytoplasm | 2.7.7.9 | - | -
SUCRe: sucrose glucohydrolase [plasma membrane] | H2O + Sucrose → D-glucose + D-Fructose | extracellular space | 3.2.1.20 | - | -
GALK: ATP:D-galactose 1-phosphotransferase [cytosol] | ATP + D-Galactose → ADP + Alpha-D-Galactose 1-phosphate | cytoplasm | 2.7.1.6 | - | -
GALORx: galactitol:NAD+ 1-oxidoreductase [cytosol] | NADH + H+ + D-Galactose ⇌ NAD+ + Galactitol | cytoplasm | 1.1.1.21 | - | -
GALOR: galactitol:NADP+ 1-oxidoreductase [cytosol] | NADPH + H+ + D-Galactose ⇌ NADP+ + Galactitol | cytoplasm | 1.1.1.21 | - | -